Alanine, aspartate and glutamate metabolism in Pseudorhodoferax sp. Leaf274
Subsystem of 1736318.0 (lanl/friendlyNets), a genome-scale metabolic model of Pseudorhodoferax sp. Leaf274. It holds 17 reactions and 30 genes.
The model file names no subsystems; reactions are grouped by the subsystem or pathway that their identifiers have in BiGG, VMH, KEGG or MetaCyc, so a group may be only a fragment of its pathway.

1. Succinate-semialdehyde:NADP+ oxidoreductase (rxn00509_c0), EC 1.2.1.16, 1.2.1.79
   4-Oxobutanoate + H2O + NADP => Succinate + NADPH + 2 H+  (cytosol)
   Genes: WP_056899303.1

2. Carbon-dioxide:ammonia ligase (ADP-forming,carbamate-phosphorylating) (rxn00113_c0), EC 6.3.4.16, 6.3.4.16-
   H2O + 2 ATP + CO2 + NH3 => 2 ADP + Phosphate + 3 H+ + Carbamoylphosphate  (cytosol)
   Genes: WP_056900158.1

3. (S)-1-pyrroline-5-carboxylate:NADP+ oxidoreductase (rxn00504_c0), EC 1.5.1.12
   2 H2O + NADP + 1-Pyrroline-5-carboxylate <=> NADPH + L-Glutamate + H+  (cytosol)
   Genes: WP_056898301.1

4. L-Alanine:2-oxoglutarate aminotransferase (rxn00191_c0), EC 2.6.1.2
   2-Oxoglutarate + L-Alanine <=> Pyruvate + L-Glutamate  (cytosol)
   Genes: WP_056900138.1 or WP_056899877.1

5. L-glutamine:D-fructose-6-phosphate isomerase (deaminating) (rxn00555_c0), EC 2.6.1.16
   L-Glutamine + D-fructose-6-phosphate <=> L-Glutamate + D-Glucosamine phosphate  (cytosol)
   Genes: WP_056898769.1

6. L-Glutamate:NAD+ oxidoreductase (deaminating) (rxn00182_c0), EC 1.4.1.2, 1.4.1.3, 1.4.1.4
   H2O + NAD + L-Glutamate <=> NADH + NH3 + 2-Oxoglutarate + H+  (cytosol)
   Genes: WP_056899045.1

7. L-Glutamate:NADP+ oxidoreductase (deaminating) (rxn00184_c0), EC 1.4.1.3, 1.4.1.4
   H2O + NADP + L-Glutamate <=> NADPH + NH3 + 2-Oxoglutarate + H+  (cytosol)
   Genes: WP_056900965.1 or WP_235579109.1 or WP_056898269.1 or WP_056899045.1 or WP_056899245.1 or WP_056898268.1

8. L-Aspartate:2-oxoglutarate aminotransferase (rxn00260_c0), EC 2.6.1.1
   2-Oxoglutarate + L-Aspartate <=> L-Glutamate + Oxaloacetate  (cytosol)
   Genes: WP_056903025.1 or WP_255358191.1 or WP_056900495.1 or WP_056898071.1 or WP_056899801.1

9. L-Glutamate:ammonia ligase (ADP-forming) (rxn00187_c0), EC 6.3.1.2
   ATP + NH3 + L-Glutamate => ADP + Phosphate + L-Glutamine + H+  (cytosol)
   Genes: WP_056897454.1 or WP_056899964.1

10. L-aspartate:L-glutamine amido-ligase (AMP-forming) (rxn00416_c0), EC 6.3.5.4
   L-Glutamine + H2O + ATP + L-Aspartate => L-Asparagine + PPi + AMP + L-Glutamate + 2 H+  (cytosol)
   Genes: WP_056900568.1

11. L-Glutamate:NADP+ oxidoreductase (transaminating) (rxn00085_c0), EC 1.4.1.13
   NADP + 2 L-Glutamate <=> NADPH + 2-Oxoglutarate + L-Glutamine + H+  (cytosol)
   Genes: WP_056898268.1 and (WP_056900965.1 or WP_235579109.1 or WP_056898269.1)

12. L-Glutamine amidohydrolase (rxn00189_c0), EC 3.5.1.2, 3.5.1.38, 6.3.5.4
   H2O + L-Glutamine => NH3 + L-Glutamate  (cytosol)
   Genes: WP_056901251.1 or WP_056899546.1 or WP_056899547.1 or WP_235579107.1

13. L-glutamine:D-fructose-6-phosphate isomerase (deaminating) (rxn15064_c0), EC 2.6.1.16
   6-O-phosphonato-beta-D-fructofuranose + L-Glutamine => L-Glutamate + D-Glucosamine phosphate  (cytosol)

14. L-Asparagine amidohydrolase (rxn00342_c0), EC 3.5.1.1, 3.5.1.38
   H2O + L-Asparagine => NH3 + L-Aspartate  (cytosol)
   Genes: WP_056902384.1 or WP_056897230.1 or WP_056901683.1

15. L-Citrulline:L-aspartate ligase (AMP-forming) (rxn01434_c0), EC 6.3.4.5
   Citrulline + ATP + L-Aspartate => PPi + AMP + 2 H+ + L-Argininosuccinate  (cytosol)
   Genes: WP_056900349.1

16. 2-(Nomega-L-arginino)succinate arginine-lyase (fumarate-forming) (rxn00802_c0), EC 4.3.2.1
   L-Argininosuccinate <=> L-Arginine + Fumarate  (cytosol)
   Genes: WP_056899029.1

17. L-Aspartate ammonia-lyase (rxn00347_c0), EC 3.5.1.38, 4.3.1.1
   L-Aspartate <=> NH3 + Fumarate  (cytosol)
   Genes: WP_056902430.1

Genes: WP_056899303.1, WP_056900568.1, WP_056900138.1, WP_056899877.1, WP_056899029.1, WP_056898769.1, WP_056899045.1, WP_056897454.1, WP_056899964.1, WP_056900158.1, WP_056901251.1, WP_056899546.1, WP_056899547.1, WP_235579107.1, WP_056900965.1, WP_235579109.1, WP_056898269.1, WP_056899245.1, WP_056898268.1, WP_056903025.1, WP_255358191.1, WP_056900495.1, WP_056898071.1, WP_056899801.1, WP_056900349.1, WP_056902384.1, WP_056897230.1, WP_056901683.1, WP_056902430.1, WP_056898301.1